One subsystem of Generated by homology with MetaCyc database (JunGeng/Microbiota-D3), a genome-scale metabolic model of an organism or community that the file does not name: 7 reactions and 7 genes.

1. fructose-bisphosphate aldolase;fructose-1,6-bisphosphate aldolase;D-fructose-1,6-bisphosphate D-glyceraldehyde-3-phosphate-lyase (glycerone-phosphate-forming);fructose bisphosphate aldolase;D-fructose 1,6-bisphosphate aldolase, EC 4.1.2.13
   beta-D-fructose 1,6-bisphosphate <=> glycerone phosphate + D-glyceraldehyde 3-phosphate  (system)
   Genes: WP_012740054.1

2. triose phosphate isomerase;D-glyceraldehyde-3-phosphate aldose-ketose-isomerase;triosephosphate isomerase;triose-phosphate isomerase, EC 5.3.1.1
   D-glyceraldehyde 3-phosphate <=> glycerone phosphate  (system)
   Genes: WP_012739422.1 or WP_041688118.1

3. glyceraldehyde-3-phosphate dehydrogenase;NAD-dependent glyceraldehyde-3-phosphate dehydrogenase;NAD+-dependent glyceraldehyde-3-phosphate dehydrogenase;glyceraldehyde 3-phosphate dehydrogenase, EC 1.2.1.12
   D-glyceraldehyde 3-phosphate + NAD+ + phosphate <=> 3-phospho-D-glyceroyl-phosphate + NADH + H+  (system)
   Genes: WP_012739424.1

4. phosphoglycerate kinase;3-phosphoglycerate kinase, EC 2.7.2.3
   ATP + 3-phospho-D-glycerate <=> ADP + 3-phospho-D-glyceroyl-phosphate  (system)
   Genes: WP_041688118.1

5. enolase;phosphoglycerate enolase;phosphopyruvate hydratase, EC 4.2.1.11
   2-phospho-D-glycerate <=> phosphoenolpyruvate + H2O  (system)
   Genes: WP_012739625.1

6. pyruvate carboxylase, EC 6.4.1.1
   ATP + hydrogencarbonate + pyruvate => ADP + oxaloacetate + H+ + phosphate  (system)
   Genes: WP_012739161.1

7. phosphohexose isomerase;phosphoglucose isomerase;glucose-6-phosphate isomerase;Glucose-6-phosphate isomerase;glucose 6-phosphate isomerase, EC 5.3.1.9
   D-glucose-6-phosphate <=> beta-D-fructofuranose 6-phosphate  (system)
   Genes: WP_012738324.1

Subsystem: gluconeogenesis III